Path2Models BMID000000141322: Folate biosynthesis
Organism: Rickettsia australis (strain Cutlack)
11 reactions and 5 genes.
The model assigns no subsystems; reactions are grouped by the KEGG pathway of their KEGG reaction, so a group may be only a fragment of its pathway. Arrows are two-way because the pipeline did not curate directions.

reaction | equation | compartment | EC | gene rule | PMID
7,8-dihydropteroate:L-glutamate ligase (ADP-forming) | H(+) + dihydrofolate(2-) + ADP + phosphate ⇌ ATP + L-glutamate + 7,8-dihydropteroate | intracellular | 6.3.2.12, 6.3.2.17 | MC5_04440 | -
Tetrahydrofolyl-[Glu](n):L-glutamate gamma-ligase (ADP-forming) | Tetrahydrofolyl-[Glu](n) + ATP + L-glutamate ⇌ Tetrahydrofolyl-[Glu](n) + ADP + phosphate | intracellular | 6.3.2.17 | MC5_04440 | -
Tetrahydrofolate:L-glutamate gamma-ligase (ADP-forming) | ATP + (6S)-5,6,7,8-tetrahydrofolate + L-glutamate ⇌ a tetrahydrofolate-glutamate + ADP + phosphate | intracellular | 6.3.2.17 | MC5_04440 | -
GTP 8,9-hydrolase | H(+) + H2O + GTP ⇌ Formamidopyrimidine nucleoside triphosphate | intracellular | 3.5.4.16 | MC5_05210 | -
formamidopyrimidine nucleoside triphosphate amidohydrolase | H2O + Formamidopyrimidine nucleoside triphosphate ⇌ 2 H(+) + formate + triaminopyrimidine triphosphate | intracellular | 3.5.4.16 | MC5_05210 | -
2,5-Diaminopyrimidine nucleoside triphosphate mutase | H(+) + triaminopyrimidine triphosphate ⇌ 2,5-Diamino-6-(5'-triphosphoryl-3',4'-trihydroxy-2'-oxopentyl)- amino-4-oxopyrimidine | intracellular | 3.5.4.16 | MC5_05210 | -
2-Amino-4-hydroxy-6-(erythro-1,2,3-trihydroxypropyl) dihydropteridine triphosphate hydrolase | H(+) + H2O + 7,8-dihydroneopterin 3'-triphosphate(4-) ⇌ 2,5-Diamino-6-(5'-triphosphoryl-3',4'-trihydroxy-2'-oxopentyl)- amino-4-oxopyrimidine | intracellular | 3.5.4.16 | MC5_05210 | -
7-carboxy-7-carbaguanine:ammonia ligase (ADP-forming) | H(+) + H2O + 7-cyano-7-deazaguanine + ADP + phosphate ⇌ NH4(+) + ATP + 7-carboxy-7-deazaguanine | intracellular | 6.3.4.20 | MC5_02440 | -
7-aminomethyl-7-carbaguanine:NADP+ oxidoreductase | 3 H(+) + 7-cyano-7-deazaguanine + 2 NADPH ⇌ 7-ammoniomethyl-7-deazaguanine + 2 NADP(+) | intracellular | 1.7.1.13 | MC5_00755 | -
2-amino-4-hydroxy-6-(erythro-1,2,3-trihydroxypropyl) dihydropteridine triphosphate lyase | H(+) + triphosphate(4-) + 6-pyruvoyl-5,6,7,8-tetrahydropterin ⇌ H(+) + 7,8-dihydroneopterin 3'-triphosphate(4-) | intracellular | 4.2.3.12 | MC5_06875 | -
7,8-dihydroneopterin 3'-triphosphate acetaldehyde-lyase (6-carboxy-5,6,7,8-tetrahydropterin and triphosphate-forming) | H(+) + H2O + 7,8-dihydroneopterin 3'-triphosphate(4-) ⇌ 2 H(+) + 6-carboxy-5,6,7,8-tetrahydropterin + triphosphate(4-) + acetaldehyde | intracellular | 4.1.2.50 | MC5_06875 | -

Genes: MC5_04440, MC5_05210, MC5_06875, MC5_02440, MC5_00755